Pathway: Nucleotide metabolism - Methanohalophilus mahii
KEGG pathway mmh01232
Organism: Methanohalophilus mahii (Prokaryotes > Archaea > Methanobacteriota > Methanohalophilus)
Derived from the reference map by orthology, which does not show that the pathway is active here.
Class: Pathway map

Pyrimidine ribonucleotide biosynthesis, UMP => UDP/UTP,CDP/CTP (module M00052, complete in this genome)
1. UMP <=> UDP. ATP + UMP <=> ADP + UDP (R00158, EC 2.7.4.22). Catalysed by uridylate kinase: Mmah_0131.
2. UDP <=> UTP. ATP + UDP <=> ADP + UTP (R00156, EC 2.7.4.6). Catalysed by nucleoside-diphosphate kinase: Mmah_0861.
3. UTP => CTP. ATP + UTP + Ammonia <=> ADP + Orthophosphate + CTP (R00571, EC 6.3.4.2). Catalysed by CTP synthase: Mmah_1585. Alternatively: ATP + UTP + L-Glutamine + H2O <=> ADP + Orthophosphate + CTP + L-Glutamate (R00573, EC 6.3.4.2). Catalysed by CTP synthase: Mmah_1585.
4. CTP <=> CDP. ATP + CDP <=> ADP + CTP (R00570, EC 2.7.4.6). Catalysed by nucleoside-diphosphate kinase: Mmah_0861.

Adenine ribonucleotide biosynthesis, IMP => ADP,ATP (module M00049, complete in this genome)
1. IMP => N6-(1,2-Dicarboxyethyl)-AMP. GTP + IMP + L-Aspartate <=> GDP + Orthophosphate + N6-(1,2-Dicarboxyethyl)-AMP (R01135, EC 6.3.4.4). Catalysed by adenylosuccinate synthase: Mmah_1215.
2. N6-(1,2-Dicarboxyethyl)-AMP => AMP. N6-(1,2-Dicarboxyethyl)-AMP <=> Fumarate + AMP (R01083, EC 4.3.2.2). Catalysed by adenylosuccinate lyase: Mmah_0591.
3. AMP <=> ADP. ATP + AMP <=> 2 ADP (R00127, EC 2.7.4.3). Catalysed by adenylate kinase: Mmah_1342; adenylate kinase: Mmah_1509.
4. ADP <=> ATP. ATP + NDP <=> ADP + Nucleoside triphosphate (R00331, EC 2.7.4.6). Catalysed by nucleoside-diphosphate kinase: Mmah_0861.

Deoxyribonucleotide biosynthesis, ADP/GDP/CDP/UDP => dATP/dGTP/dCTP/dUTP (module M00053, partly present)
1. ADP => dADP. dADP + Thioredoxin disulfide + H2O <=> Thioredoxin + ADP (R02017, EC 1.17.4.1). Catalysed by ribonucleoside-diphosphate reductase alpha chain: Mmah_1832.
2. dADP <=> dATP. ATP + dADP <=> ADP + dATP (R01137, EC 2.7.4.6). Catalysed by nucleoside-diphosphate kinase: Mmah_0861.
3. New starting compound: GDP => dGDP. dGDP + Thioredoxin disulfide + H2O <=> GDP + Thioredoxin (R02019, EC 1.17.4.1). Catalysed by ribonucleoside-diphosphate reductase alpha chain: Mmah_1832.
4. dGDP <=> dGTP. ATP + dGDP <=> ADP + dGTP (R01857, EC 2.7.4.6). Catalysed by nucleoside-diphosphate kinase: Mmah_0861.
5. New starting compound: CDP => dCDP. dCDP + Thioredoxin disulfide + H2O <=> Thioredoxin + CDP (R02024, EC 1.17.4.1). Catalysed by ribonucleoside-diphosphate reductase alpha chain: Mmah_1832.
6. dCDP <=> dCTP. ATP + dCDP <=> ADP + dCTP (R02326, EC 2.7.4.6). Catalysed by nucleoside-diphosphate kinase: Mmah_0861.
7. New starting compound: UDP <=> dUDP. dUDP + Thioredoxin disulfide + H2O <=> Thioredoxin + UDP (R02018, EC 1.17.4.1). Catalysed by ribonucleoside-diphosphate reductase alpha chain: Mmah_1832.
8. dUDP <=> dUTP. ATP + dUDP <=> ADP + dUTP (R02331, EC 2.7.4.6). Catalysed by nucleoside-diphosphate kinase: Mmah_0861.

Pyrimidine deoxyribonucleotide biosynthesis, UDP => dTTP (module M00938, partly present)
1. UDP <=> dUDP. Reaction R02018 (Mmah_1832), as in step 7 of module M00053.
2. dUDP <=> dUTP. Reaction R02331 (Mmah_0861), as in step 8 of module M00053.
3. dUTP => dUMP. dUTP + H2O <=> dUMP + Diphosphate (R02100, EC 3.6.1.23). Catalysed by dUTP diphosphatase: Mmah_0692.
4. dUMP => dTMP. dUMP + 5,10-Methylenetetrahydrofolate <=> Dihydrofolate + dTMP (R02101, EC 2.1.1.45). Catalysed by thymidylate synthase: Mmah_0577.
5. dTMP => dTDP. ATP + dTMP <=> ADP + dTDP (R02094, EC 2.7.4.9). Catalysed by dTMP kinase: Mmah_1974.
6. dTDP <=> dTTP. ATP + dTDP <=> ADP + dTTP (R02093, EC 2.7.4.6). Catalysed by nucleoside-diphosphate kinase: Mmah_0861.

Guanine ribonucleotide biosynthesis, IMP => GDP,GTP (module M00050, partly present)
1. IMP => Xanthosine 5'-phosphate. Reaction R01130. No gene is listed for this step.
2. Xanthosine 5'-phosphate => GMP. ATP + Xanthosine 5'-phosphate + Ammonia <=> AMP + Diphosphate + GMP (R01230, EC 6.3.5.2). Catalysed by GMP synthase (glutamine-hydrolysing): Mmah_0242, Mmah_1225. Alternatively: ATP + Xanthosine 5'-phosphate + L-Glutamine + H2O <=> AMP + Diphosphate + GMP + L-Glutamate (R01231, EC 6.3.5.2). Catalysed by GMP synthase (glutamine-hydrolysing): Mmah_0242, Mmah_1225.
3. GMP <=> GDP. Reaction R00332. No gene is listed for this step.
4. GDP <=> GTP. ATP + GDP <=> ADP + GTP (R00330, EC 2.7.4.6). Catalysed by nucleoside-diphosphate kinase: Mmah_0861.

Guanine ribonucleotide degradation, GMP => Urate (module M00959, partly present)
1. GMP => Guanosine. GMP + H2O <=> Guanosine + Orthophosphate (R01227, EC 3.1.3.5). Catalysed by 5'/3'-nucleotidase: 5'-nucleotidase (Mmah_0374).
2. Guanosine <=> Guanine. Reaction R02147. No gene is listed for this step.
3. Guanine => Xanthine. Guanine + H2O <=> Xanthine + Ammonia (R01676, EC 3.5.4.3). Catalysed by guanine deaminase: Mmah_0871.
4. Xanthine => Urate. Reaction R02103 or R02107. No gene is listed for this step.

Further reactions
- IMP => Inosine. IMP + H2O <=> Inosine + Orthophosphate (R01126, EC 3.1.3.5). Catalysed by 5'/3'-nucleotidase: 5'-nucleotidase.
- AMP => Adenosine. AMP + H2O <=> Adenosine + Orthophosphate (R00183, EC 3.1.3.5). Catalysed by 5'/3'-nucleotidase: 5'-nucleotidase.
- Adenine <=> AMP. AMP + Diphosphate <=> Adenine + 5-Phospho-alpha-D-ribose 1-diphosphate (R00190, EC 2.4.2.7). Catalysed by adenine phosphoribosyltransferase: Mmah_1740.
- AMP => Adenine. AMP + Orthophosphate <=> Adenine + D-Ribose 1,5-bisphosphate (R10836, EC 2.4.2.57). Catalysed by AMP phosphorylase: Mmah_1278.
- dGMP => Deoxyguanosine. dGMP + H2O <=> Deoxyguanosine + Orthophosphate (R01968, EC 3.1.3.5). Catalysed by 5'/3'-nucleotidase: 5'-nucleotidase.
- Cytosine => Uracil. Cytosine + H2O <=> Uracil + Ammonia (R00974, EC 3.5.4.1). Catalysed by cytosine/creatinine deaminase: Mmah_0503.
- UMP => Uridine. UMP + H2O <=> Uridine + Orthophosphate (R00963, EC 3.1.3.5). Catalysed by 5'/3'-nucleotidase: 5'-nucleotidase.
- UMP => Uracil. UMP + Orthophosphate <=> Uracil + D-Ribose 1,5-bisphosphate (R10838, EC 2.4.2.57). Catalysed by AMP phosphorylase: Mmah_1278.
- CMP => Cytidine. CMP + H2O <=> Cytidine + Orthophosphate (R00511, EC 3.1.3.5). Catalysed by 5'/3'-nucleotidase: 5'-nucleotidase.
- Cytidine => CMP. ATP + Cytidine <=> ADP + CMP (R00513, EC 2.7.1.213). Catalysed by nucleoside kinase: cytidine kinase (Mmah_0649).
- CMP <=> CDP. ATP + CMP <=> ADP + CDP (R00512, EC 2.7.4.25). Catalysed by CMP/dCMP kinase: Mmah_1340.
- CMP => Cytosine. CMP + Orthophosphate <=> Cytosine + D-Ribose 1,5-bisphosphate (R10837, EC 2.4.2.57). Catalysed by AMP phosphorylase: Mmah_1278.
- dCMP => dUMP. dCMP + H2O <=> dUMP + Ammonia (R01663, EC 3.5.4.12). Catalysed by dCMP deaminase: Mmah_0226.
- dUMP => dUDP. ATP + dUMP <=> ADP + dUDP (R02098, EC 2.7.4.9). Catalysed by dTMP kinase: Mmah_1974.
- dUMP => Deoxyuridine. dUMP + H2O <=> Deoxyuridine + Orthophosphate (R02102, EC 3.1.3.5). Catalysed by 5'/3'-nucleotidase: 5'-nucleotidase.
- dCMP => Deoxycytidine. dCMP + H2O <=> Deoxycytidine + Orthophosphate (R01664, EC 3.1.3.5). Catalysed by 5'/3'-nucleotidase: 5'-nucleotidase.
- dCMP <=> dCDP. ATP + dCMP <=> ADP + dCDP (R01665, EC 2.7.4.25). Catalysed by CMP/dCMP kinase: Mmah_1340.
- dTMP => Thymidine. dTMP + H2O <=> Thymidine + Orthophosphate (R01569, EC 3.1.3.5). Catalysed by 5'/3'-nucleotidase: 5'-nucleotidase.
- dTTP => dTMP. dTTP + H2O <=> dTMP + Diphosphate (R11323, EC 3.6.1.-). Catalysed by nucleoside triphosphate pyrophosphatase: Mmah_1607.
- Inosine <=> IMP. ATP + Inosine <=> ADP + IMP (R01131, EC 2.7.1.73). Catalysed by nucleoside kinase: cytidine kinase.
- Adenosine <=> AMP. ATP + Adenosine <=> ADP + AMP (R00185, EC 2.7.1.20). Catalysed by adenosine kinase: Mmah_0526.
- Xanthosine 5'-phosphate => Xanthosine. Xanthosine 5'-phosphate + H2O <=> Xanthosine + Orthophosphate (R02719, EC 3.1.3.5). Catalysed by 5'/3'-nucleotidase: 5'-nucleotidase.
- ATP => dATP. ATP + Formate <=> dATP + CO2 + H2O (R11634, EC 1.1.98.6). Catalysed by ribonucleoside-triphosphate reductase (formate): Mmah_0319.
- GTP => dGTP. GTP + Formate <=> dGTP + CO2 + H2O (R11633, EC 1.1.98.6). Catalysed by ribonucleoside-triphosphate reductase (formate): Mmah_0319.
- UTP => UMP. UTP + H2O <=> UMP + Diphosphate (R00662, EC 3.6.1.-). Catalysed by nucleoside triphosphate pyrophosphatase: Mmah_1607.
- UTP => dUTP. UTP + Formate <=> dUTP + CO2 + H2O (R11635, EC 1.1.98.6). Catalysed by ribonucleoside-triphosphate reductase (formate): Mmah_0319.
- CTP => CMP. CTP + H2O <=> CMP + Diphosphate (R00515, EC 3.6.1.-). Catalysed by nucleoside triphosphate pyrophosphatase: Mmah_1607.
- CTP => dCTP. CTP + Formate <=> dCTP + CO2 + H2O (R11636, EC 1.1.98.6). Catalysed by ribonucleoside-triphosphate reductase (formate): Mmah_0319.
- Guanosine <=> GMP. ATP + Guanosine <=> ADP + GMP (R01228, EC 2.7.1.73). Catalysed by nucleoside kinase: cytidine kinase.
- XTP => Xanthosine 5'-phosphate. XTP + H2O <=> Xanthosine 5'-phosphate + Diphosphate (R02720, EC 3.6.1.66). Catalysed by XTP/dITP diphosphohydrolase: Mmah_0509.
- dIDP <=> dITP. ATP + dIDP <=> ADP + dITP (R03530, EC 2.7.4.6). Catalysed by nucleoside-diphosphate kinase: Mmah_0861.
- dITP => 2'-Deoxyinosine 5'-phosphate. dITP + H2O <=> 2'-Deoxyinosine 5'-phosphate + Diphosphate (R03531, EC 3.6.1.66). Catalysed by XTP/dITP diphosphohydrolase: Mmah_0509.
- 2'-Deoxyinosine 5'-phosphate => Deoxyinosine. 2'-Deoxyinosine 5'-phosphate + H2O <=> Deoxyinosine + Orthophosphate (R12958, EC 3.1.3.5). Catalysed by 5'/3'-nucleotidase: 5'-nucleotidase.
- IDP <=> ITP. ATP + IDP <=> ADP + ITP (R00722, EC 2.7.4.6). Catalysed by nucleoside-diphosphate kinase: Mmah_0861.
- dAMP <=> dADP. ATP + dAMP <=> ADP + dADP (R01547, EC 2.7.4.3). Catalysed by adenylate kinase: Mmah_1342; adenylate kinase: Mmah_1509.
- dAMP => Deoxyadenosine. dAMP + H2O <=> Deoxyadenosine + Orthophosphate (R02088, EC 3.1.3.5). Catalysed by 5'/3'-nucleotidase: 5'-nucleotidase.

Modules complete in this genome
- Adenine ribonucleotide biosynthesis, IMP => ADP,ATP (M00049)
- Pyrimidine ribonucleotide biosynthesis, UMP => UDP/UTP,CDP/CTP (M00052)
